# Peptidoglycan biosynthesis - Serratia sp. AS13
KEGG pathway sra00550
Organism: Serratia sp. AS13 (Prokaryotes > Bacteria > Enterobacteria > Serratia)
Derived from the reference map by orthology, which does not show that the pathway is active here.
Class: Metabolism > Glycan biosynthesis and metabolism

[Reactions]
  UDP-N-acetyl-alpha-D-glucosamine => UDP-N-acetyl-3-(1-carboxyvinyl)-D-glucosamine. Phosphoenolpyruvate + UDP-N-acetyl-alpha-D-glucosamine <=> UDP-N-acetyl-3-(1-carboxyvinyl)-D-glucosamine + Orthophosphate (R00660, EC 2.5.1.7). Catalysed by UDP-N-acetylglucosamine 1-carboxyvinyltransferase: SerAS13_4460.
  UDP-N-acetyl-3-(1-carboxyvinyl)-D-glucosamine => UDP-N-acetylmuramate. UDP-N-acetylmuramate + NAD+ <=> UDP-N-acetyl-3-(1-carboxyvinyl)-D-glucosamine + NADH + H+ (R03191, EC 1.3.1.98). Catalysed by UDP-N-acetylmuramate dehydrogenase: SerAS13_0222.
  UDP-N-acetylmuramate => UDP-N-acetylmuramoyl-L-alanine. ATP + UDP-N-acetylmuramate + L-Alanine <=> ADP + Orthophosphate + UDP-N-acetylmuramoyl-L-alanine (R03193, EC 6.3.2.8). Catalysed by UDP-N-acetylmuramate--alanine ligase: SerAS13_0696.
  UDP-N-acetylmuramoyl-L-alanine => UDP-N-acetylmuramoyl-L-alanyl-D-glutamate. ATP + UDP-N-acetylmuramoyl-L-alanine + D-Glutamate <=> ADP + Orthophosphate + UDP-N-acetylmuramoyl-L-alanyl-D-glutamate (R02783, EC 6.3.2.9). Catalysed by UDP-N-acetylmuramoylalanine--D-glutamate ligase: SerAS13_0693.
  UDP-N-acetylmuramoyl-L-alanyl-gamma-D-glutamyl-L-lysine + D-Alanyl-D-alanine => UDPMurNAc(oyl-L-Ala-D-gamma-Glu-L-Lys-D-Ala-D-Ala). ATP + UDP-N-acetylmuramoyl-L-alanyl-gamma-D-glutamyl-L-lysine + D-Alanyl-D-alanine <=> ADP + Orthophosphate + UDPMurNAc(oyl-L-Ala-D-gamma-Glu-L-Lys-D-Ala-D-Ala) (R04573, EC 6.3.2.10). Catalysed by UDP-N-acetylmuramoyl-tripeptide--D-alanyl-D-alanine ligase: SerAS13_0691.
  UDPMurNAc(oyl-L-Ala-D-gamma-Glu-L-Lys-D-Ala-D-Ala) + di-trans,poly-cis-Undecaprenyl phosphate => MurAc(oyl-L-Ala-D-gamma-Glu-L-Lys-D-Ala-D-Ala)-diphospho-undecaprenol. UDPMurNAc(oyl-L-Ala-D-gamma-Glu-L-Lys-D-Ala-D-Ala) + di-trans,poly-cis-Undecaprenyl phosphate <=> UMP + MurAc(oyl-L-Ala-D-gamma-Glu-L-Lys-D-Ala-D-Ala)-diphospho-undecaprenol (R05629, EC 2.7.8.13). Catalysed by phospho-N-acetylmuramoyl-pentapeptide-transferase: SerAS13_0692.
  MurAc(oyl-L-Ala-D-gamma-Glu-L-Lys-D-Ala-D-Ala)-diphospho-undecaprenol => Undecaprenyl-diphospho-N-acetylmuramoyl-(N-acetylglucosamine)-L-alanyl-gamma-D-glutamyl-L-lysyl-D-alanyl-D-alanine. MurAc(oyl-L-Ala-D-gamma-Glu-L-Lys-D-Ala-D-Ala)-diphospho-undecaprenol + UDP-N-acetyl-alpha-D-glucosamine <=> Undecaprenyl-diphospho-N-acetylmuramoyl-(N-acetylglucosamine)-L-alanyl-gamma-D-glutamyl-L-lysyl-D-alanyl-D-alanine + UDP (R05662, EC 2.4.1.227). Catalysed by UDP-N-acetylglucosamine--N-acetylmuramyl-(pentapeptide) pyrophosphoryl-undecaprenol N-acetylglucosamine transferase: SerAS13_0695.
  UDP-N-acetylmuramoyl-L-alanyl-D-glutamate => UDP-N-acetylmuramoyl-L-alanyl-gamma-D-glutamyl-meso-2,6-diaminopimelate. ATP + UDP-N-acetylmuramoyl-L-alanyl-D-glutamate + meso-2,6-Diaminoheptanedioate <=> ADP + Orthophosphate + UDP-N-acetylmuramoyl-L-alanyl-gamma-D-glutamyl-meso-2,6-diaminopimelate (R02788, EC 6.3.2.13). Catalysed by UDP-N-acetylmuramoyl-L-alanyl-D-glutamate--2,6-diaminopimelate ligase: SerAS13_0690.
  UDP-N-acetylmuramoyl-L-alanyl-gamma-D-glutamyl-meso-2,6-diaminopimelate + D-Alanyl-D-alanine => UDP-N-acetylmuramoyl-L-alanyl-D-glutamyl-6-carboxy-L-lysyl-D-alanyl-D-alanine. ATP + UDP-N-acetylmuramoyl-L-alanyl-gamma-D-glutamyl-meso-2,6-diaminopimelate + D-Alanyl-D-alanine <=> ADP + Orthophosphate + UDP-N-acetylmuramoyl-L-alanyl-D-glutamyl-6-carboxy-L-lysyl-D-alanyl-D-alanine (R04617, EC 6.3.2.10). Catalysed by UDP-N-acetylmuramoyl-tripeptide--D-alanyl-D-alanine ligase: SerAS13_0691.
  UDP-N-acetylmuramoyl-L-alanyl-D-glutamyl-6-carboxy-L-lysyl-D-alanyl-D-alanine + di-trans,poly-cis-Undecaprenyl phosphate => Undecaprenyl-diphospho-N-acetylmuramoyl-L-alanyl-D-glutamyl-meso-2,6-diaminopimeloyl-D-alanyl-D-alanine. UDP-N-acetylmuramoyl-L-alanyl-D-glutamyl-6-carboxy-L-lysyl-D-alanyl-D-alanine + di-trans,poly-cis-Undecaprenyl phosphate <=> UMP + Undecaprenyl-diphospho-N-acetylmuramoyl-L-alanyl-D-glutamyl-meso-2,6-diaminopimeloyl-D-alanyl-D-alanine (R05630, EC 2.7.8.13). Catalysed by phospho-N-acetylmuramoyl-pentapeptide-transferase: SerAS13_0692.
  Undecaprenyl-diphospho-N-acetylmuramoyl-L-alanyl-D-glutamyl-meso-2,6-diaminopimeloyl-D-alanyl-D-alanine => Undecaprenyl-diphospho-N-acetylmuramoyl-(N-acetylglucosamine)-L-alanyl-D-glutamyl-meso-2,6-diaminopimeloyl-D-alanyl-D-alanine. Undecaprenyl-diphospho-N-acetylmuramoyl-L-alanyl-D-glutamyl-meso-2,6-diaminopimeloyl-D-alanyl-D-alanine + UDP-N-acetyl-alpha-D-glucosamine <=> Undecaprenyl-diphospho-N-acetylmuramoyl-(N-acetylglucosamine)-L-alanyl-D-glutamyl-meso-2,6-diaminopimeloyl-D-alanyl-D-alanine + UDP (R05032, EC 2.4.1.227). Catalysed by UDP-N-acetylglucosamine--N-acetylmuramyl-(pentapeptide) pyrophosphoryl-undecaprenol N-acetylglucosamine transferase: SerAS13_0695.
  UDP-N-acetyl-3-(1-carboxyvinyl)-D-glucosamine => UDP-N-acetylmuramate. UDP-N-acetylmuramate + NADP+ <=> UDP-N-acetyl-3-(1-carboxyvinyl)-D-glucosamine + NADPH + H+ (R03192, EC 1.3.1.98). Catalysed by UDP-N-acetylmuramate dehydrogenase: SerAS13_0222.
  D-Alanine <=> D-Alanyl-D-alanine. ATP + 2 D-Alanine <=> ADP + Orthophosphate + D-Alanyl-D-alanine (R01150, EC 6.3.2.4). Catalysed by D-alanine-D-alanine ligase: SerAS13_0697, SerAS13_1336.
  trans,trans-Farnesyl diphosphate => di-trans,poly-cis-Undecaprenyl diphosphate. trans,trans-Farnesyl diphosphate + 8 Isopentenyl diphosphate <=> di-trans,poly-cis-Undecaprenyl diphosphate + 8 Diphosphate (R06447, EC 2.5.1.31). Catalysed by undecaprenyl diphosphate synthase: SerAS13_3975.
  di-trans,poly-cis-Undecaprenyl diphosphate => di-trans,poly-cis-Undecaprenyl phosphate. di-trans,poly-cis-Undecaprenyl diphosphate + H2O <=> di-trans,poly-cis-Undecaprenyl phosphate + Orthophosphate (R05627, EC 3.6.1.27). Catalysed by undecaprenyl-diphosphatase: SerAS13_4403; undecaprenyl-diphosphatase: SerAS13_1608.

[Other genes on the map]
  SerAS13_4446: Monofunctional biosynthetic peptidoglycan transglycosylase [K03814; EC 2.4.99.28]
  SerAS13_4704: penicillin-binding protein, 1A family [K05366; EC 2.4.99.28, 3.4.16.4]
  SerAS13_4189: penicillin-binding protein 1B [K05365; EC 2.4.99.28, 3.4.16.4]
  SerAS13_3819: penicillin-binding protein 1C [K05367; EC 2.4.99.28]
  SerAS13_0694: cell division protein FtsW [K03588; EC 2.4.99.28]
  SerAS13_1172: rod shape-determining protein RodA [K05837; EC 2.4.99.28]
  SerAS13_1173: penicillin-binding protein 2 [K05515; EC 3.4.16.4]
  SerAS13_2317: penicillin-binding protein 2 [K05515; EC 3.4.16.4]
  SerAS13_0689: Peptidoglycan glycosyltransferase [K03587; EC 3.4.16.4]
  SerAS13_2318: Peptidoglycan glycosyltransferase [K03587; EC 3.4.16.4]
  SerAS13_1170: Beta-lactamase [K07258; EC 3.4.16.4]
  SerAS13_1602: Beta-lactamase [K07258; EC 3.4.16.4]
  SerAS13_2634: Beta-lactamase [K07258; EC 3.4.16.4]
  SerAS13_0419: D-alanyl-D-alanine carboxypeptidase/D-alanyl-D-alanine-endopeptidase [K07259; EC 3.4.16.4, 3.4.21.-]
